CS_bin_20_pep (JianfengLiu1/Biohydrogen_GEMs_iMeta): Nucleotide Salvage Pathway
Organism: an organism or community that the file does not name
35 reactions and 16 genes.
The model file names no subsystems; reactions are grouped by the subsystem or pathway that their identifiers have in BiGG, VMH, KEGG or MetaCyc, so a group may be only a fragment of its pathway.

reaction | equation | compartment | EC | gene rule | PMID
Adenylate kinase | AMP + ATP ⇌ 2 ADP | cytosol | 2.7.4.3 | - | -
ADPribose diphosphatase | ADPribose + H2O → AMP + 2 H+ + Alpha-D-Ribose 5-phosphate | cytosol | 3.6.1.13 | CS_bin_20_GM001964 | -
Adenine phosphoribosyltransferase | Adenine + 5-Phospho-alpha-D-ribose 1-diphosphate → AMP + Diphosphate | cytosol | 2.4.2.7, 2.4.2.8 | CS_bin_20_GM001391 | -
Cytosine deaminase | Cytosine + H2O + H+ → Ammonium + Uracil | cytosol | 3.5.4.1 | CS_bin_20_GM000081 | -
Dihydrouracil dehydrogenase (NAD) | 5,6-dihydrouracil + NAD+ ⇌ H+ + NADH + Uracil | cytosol | 1.3.1.1 | CS_bin_20_GM000665 | -
Cytidylate kinase (CMP) | ATP + CMP ⇌ ADP + CDP | cytosol | 2.7.4.14, 2.7.4.25 | CS_bin_20_GM001108 | -
Nucleoside-diphosphate kinase (ATP:CDP) | ATP + CDP ⇌ ADP + CTP | cytosol | 2.7.4.6 | CS_bin_20_GM002000 | -
Nucleoside-triphosphatase (CTP) | CTP + H2O → CDP + H+ + Phosphate | cytosol | 3.6.1.15, 3.6.1.5 | CS_bin_20_GM000210 | -
Ribonucleoside-diphosphate reductase (CDP) | CDP + Reduced thioredoxin → DCDP + H2O + Oxidized thioredoxin | cytosol | 1.17.4.1 | CS_bin_20_GM000205 | -
Cytidylate kinase (dCMP) | ATP + DCMP ⇌ ADP + DCDP | cytosol | 2.7.4.13, 2.7.4.14, 2.7.4.25 | CS_bin_20_GM001108 | -
Nucleoside-diphosphate kinase (ATP:dCDP) | ATP + DCDP ⇌ ADP + DCTP | cytosol | 2.7.4.6 | CS_bin_20_GM002000 | -
DCTP deaminase | DCTP + H2O + H+ → DUTP + Ammonium | cytosol | 3.5.4.13 | CS_bin_20_GM001081 | -
Nucleoside-diphosphate kinase (ATP:dUDP) | ATP + DUDP ⇌ ADP + DUTP | cytosol | 2.7.4.6 | CS_bin_20_GM002000 | -
Ribonucleoside triphosphate reductase  CTP | CTP + Reduced thioredoxin → DCTP + H2O + Oxidized thioredoxin | cytosol | 1.17.4.2 | CS_bin_20_GM000199 | -
DTMP kinase | ATP + DTMP ⇌ ADP + DTDP | cytosol | 2.7.4.12, 2.7.4.13, 2.7.4.9 | CS_bin_20_GM001429 | -
Nucleoside-diphosphate kinase (ATP:dTDP) | ATP + DTDP ⇌ ADP + DTTP | cytosol | 2.7.4.6 | CS_bin_20_GM002000 | -
Guanine phosphoribosyltransferase | Guanine + 5-Phospho-alpha-D-ribose 1-diphosphate → GMP + Diphosphate | cytosol | 2.4.2.22, 2.4.2.7, 2.4.2.8 | CS_bin_20_GM001044 or CS_bin_20_GM001391 | -
Guanylate kinase (GMP:ATP) | ATP + GMP ⇌ ADP + GDP | cytosol | 2.7.4.8 | - | -
Hypoxanthine phosphoribosyltransferase (Hypoxanthine) | Hypoxanthine + 5-Phospho-alpha-D-ribose 1-diphosphate → IMP + Diphosphate | cytosol | 2.4.2.8 | CS_bin_20_GM001044 | -
Nucleoside-diphosphate kinase (ATP:GDP) | ATP + GDP ⇌ ADP + GTP | cytosol | 2.7.4.6 | CS_bin_20_GM002000 | -
Nucleoside-diphosphate kinase (ATP:UDP) | ATP + UDP ⇌ ADP + UTP | cytosol | 2.7.4.6 | CS_bin_20_GM002000 | -
Ribonucleoside triphosphate reductase  UTP | Reduced thioredoxin + UTP → DUTP + H2O + Oxidized thioredoxin | cytosol | 1.17.4.2 | CS_bin_20_GM000199 | -
Nicotinate-nucleotide adenylyltransferase | ATP + H+ + Nicotinate D-ribonucleotide ⇌ Deamino-NAD+ + Diphosphate | cytosol | 2.7.7.1, 2.7.7.18 | CS_bin_20_GM001942 | -
Nucleoside-triphosphatase (ITP) | H2O + ITP → H+ + IDP + Phosphate | cytosol | 3.6.1.5 | CS_bin_20_GM000210 | -
Nucleoside-triphosphatase (GTP) | GTP + H2O → GDP + H+ + Phosphate | cytosol | 3.6.1.15, 3.6.1.5, 3.6.5.1, 3.6.5.2, 3.6.5.3, 3.6.5.4, 3.6.5.5, 3.6.5.6 | CS_bin_20_GM000210 or CS_bin_20_GM001970 or (CS_bin_20_GM001114 and CS_bin_20_GM001970) | -
Ribonucleoside-diphosphate reductase (ADP) | ADP + Reduced thioredoxin → DADP + H2O + Oxidized thioredoxin | cytosol | 1.17.4.1 | CS_bin_20_GM000205 | -
Nucleoside-diphosphate kinase (ATP:dADP) | ATP + DADP ⇌ ADP + DATP | cytosol | 2.7.4.6 | CS_bin_20_GM002000 | -
Ribonucleoside-diphosphate reductase (GDP) | GDP + Reduced thioredoxin → DGDP + H2O + Oxidized thioredoxin | cytosol | 1.17.4.1 | CS_bin_20_GM000205 | -
Nucleoside-diphosphate kinase (ATP:dGDP) | ATP + DGDP ⇌ ADP + DGTP | cytosol | 2.7.4.6 | CS_bin_20_GM002000 | -
Ribonucleoside-diphosphate reductase (UDP) | Reduced thioredoxin + UDP → DUDP + H2O + Oxidized thioredoxin | cytosol | 1.17.4.1 | CS_bin_20_GM000205 | -
Uridylate kinase (dUMP) | ATP + DUMP ⇌ ADP + DUDP | cytosol | 2.7.4.13, 2.7.4.4, 2.7.4.9 | CS_bin_20_GM001446 | -
Ribonucleoside triphosphate reductase  ATP | ATP + Reduced thioredoxin → DATP + H2O + Oxidized thioredoxin | cytosol | 1.17.4.2 | CS_bin_20_GM000199 | -
Ribonucleoside triphosphate reductase  GTP | GTP + Reduced thioredoxin → DGTP + H2O + Oxidized thioredoxin | cytosol | 1.17.4.2 | CS_bin_20_GM000199 | -
UMP kinase | ATP + UMP ⇌ ADP + UDP | cytosol | 2.7.4.14, 2.7.4.22, 2.7.4.4 | - | -
Xanthine phosphoribosyltransferase | 5-Phospho-alpha-D-ribose 1-diphosphate + Xanthine → Diphosphate + Xanthosine 5'-phosphate | cytosol | 2.4.2.22, 2.4.2.8 | CS_bin_20_GM001044 | -